A KEGG organism pathway
Organism: Salmonella enterica subsp. enterica serovar Cubana (Prokaryotes > Bacteria > Enterobacteria > Salmonella)
Projected from a reference pathway through KEGG orthologs, so not all of it need apply to this organism.

[Reaction sequence 1 (genes listed for only part of it)]
(1) D-Glucose 1-phosphate => dTDP-glucose. dTTP + D-Glucose 1-phosphate <=> Diphosphate + dTDP-glucose (R02328, EC 2.7.7.24). Catalysed by glucose-1-phosphate thymidylyltransferase: CFSAN002050_02500.
(2) dTDP-glucose => dTDP-4-oxo-6-deoxy-D-glucose. dTDP-glucose <=> dTDP-4-oxo-6-deoxy-D-glucose + H2O (R06513, EC 4.2.1.46). Catalysed by dTDP-glucose 4,6-dehydratase: CFSAN002050_02495.
(3) dTDP-4-oxo-6-deoxy-D-glucose => dTDP-4-dehydro-beta-L-rhamnose. Reaction R06514. No gene is listed for this step.
(4) dTDP-4-dehydro-beta-L-rhamnose => dTDP-L-rhamnose. Reaction R02777. No gene is listed for this step.

Name of this pathway: Polyketide sugar unit biosynthesis - Salmonella enterica subsp. enterica serovar Cubana
KEGG pathway seec00523
Class: Metabolism > Metabolism of terpenoids and polyketides
